One subsystem of 658086.0 (lanl/friendlyNets), a genome-scale metabolic model of Lachnospiraceae bacterium 3_1_57FAA_CT1: 7 reactions and 22 genes.
The model file names no subsystems; reactions are grouped by the subsystem or pathway that their identifiers have in BiGG, VMH, KEGG or MetaCyc, so a group may be only a fragment of its pathway.

1. (S)-methylmalonyl-CoA carboxy-lyase (propanoyl-CoA-forming), EC 4.1.1.41, 4.1.1.94, 7.2.4.3
   H+ + D-methylmalonyl-CoA -> CO2 + Propionyl-CoA  (cytosol)
   Genes: EGN41130.1 or EGN41127.1 or EGN41131.1

2. propanoyl-CoA:formate C-propanoyltransferase, EC 2.3.1.-, 2.3.1.54
   CoA + 2-Oxobutyrate <-> Formate + Propionyl-CoA  (cytosol)
   Genes: EGN41440.1 or EGN34805.1 or EGN40221.1 or EGN41438.1 or EGN30217.1 or EGN38865.1 or EGN43000.1 or EGN38961.1 or EPC05094.1

3. propanoyl-CoA:phosphate propanoyltransferase, EC 2.3.1.-, 2.3.1.222, 2.3.1.8
   Phosphate + Propionyl-CoA <-> Propionyl phosphate + CoA  (cytosol)
   Genes: EGN46628.1

4. glycerone-phosphate phosphate-lyase (methylglyoxal-forming), EC 4.2.3.3
   Glycerone-phosphate -> 2-Oxopropanal + Phosphate  (cytosol)
   Genes: EGN34502.1 or EGN40473.1

5. aldose reductase (methylglyoxal), EC 1.1.1.-
   NADPH + H+ + 2-Oxopropanal <-> Acetol + NADP  (cytosol)
   Genes: EGN34644.1 or EGN32217.1

6. Propane-1,2-diol:NAD+ oxidoreductase, EC 1.1.1.77
   1,2-Propanediol + NAD <-> L-Lactaldehyde + NADH + H+  (cytosol)
   Genes: EGN33131.1

7. Propane-1,3-diol:NAD+ 1-oxidoreductase, EC 1.1.1.1, 1.1.1.202
   Propanal + NADH + H+ <-> Optal + NAD  (cytosol)
   Genes: EGN35808.1 or EGN37718.1 or EGN34226.1 or EGN31501.1

Genes: EGN41130.1, EGN41127.1, EGN41131.1, EGN41440.1, EGN34805.1, EGN40221.1, EGN41438.1, EGN30217.1, EGN38865.1, EGN43000.1, EGN38961.1, EPC05094.1, EGN34502.1, EGN40473.1, EGN46628.1, EGN33131.1, EGN34644.1, EGN32217.1, EGN35808.1, EGN37718.1, EGN34226.1, EGN31501.1

Subsystem: Propanoate metabolism